One subsystem of C_beijerinckii_791 (DriesClose/Validation-PaRMMoSaHN), a genome-scale metabolic model of an organism or community that the file does not name: 9 reactions and 4 genes.

reaction | equation | compartment | EC | gene rule | PMID
D-glucose-6-phosphate aldose-ketose-isomerase | D-glucose-6-phosphate ⇌ D-fructose-6-phosphate | cytosol | 5.3.1.9 | HFBJIN_01820 | -
L-glutamine:D-fructose-6-phosphate isomerase (deaminating) | L-Glutamine + D-fructose-6-phosphate ⇌ L-Glutamate + D-Glucosamine phosphate | cytosol | 2.6.1.16, 5.3.1.19 | HFBJIN_01390 | -
L-glutamine:D-fructose-6-phosphate isomerase (deaminating) | L-Glutamine + 6-O-phosphonato-beta-D-fructofuranose ⇌ L-Glutamate + D-Glucosamine phosphate | cytosol | 2.6.1.16, 5.3.1.19 | HFBJIN_01390 | -
D-Glucosamine 1-phosphate 1,6-phosphomutase | D-Glucosamine1-phosphate ⇌ D-Glucosamine phosphate | cytosol | 5.4.2.10 | HFBJIN_01245 | -
beta-D-Glucose 6-phosphate ketol-isomerase | beta-D-Glucose 6-phosphate ⇌ D-fructose-6-phosphate | cytosol | 5.3.1.9 | HFBJIN_01820 | -
alpha-D-Glucose 6-phosphate ketol-isomerase | D-glucose-6-phosphate ⇌ beta-D-Glucose 6-phosphate | cytosol | 5.3.1.9 | HFBJIN_01820 | -
Acetyl-CoA:D-glucosamine-1-phosphate N-acetyltransferase | Acetyl-CoA + D-Glucosamine1-phosphate → H+ + CoA + N-Acetyl-D-glucosamine1-phosphate | cytosol | 2.3.1.157 | HFBJIN_00455 | -
UTP:N-acetyl-alpha-D-glucosamine-1-phosphate uridylyltransferase | UTP + N-Acetyl-D-glucosamine1-phosphate ⇌ PPi + UDP-N-acetylglucosamine | cytosol | 2.7.7.23 | HFBJIN_00455 | -
alpha-D-Glucose 6-phosphate ketol-isomerase | 6-O-phosphonato-alpha-D-glucopyranose ⇌ 6-O-phosphonato-beta-D-fructofuranose | cytosol | 5.3.1.9 | HFBJIN_01820 | -

Subsystem: UDP-N-acetyl-D-glucosamine biosynthesis I